# Monobactam biosynthesis - Paenibacillus polymyxa M1
KEGG pathway ppo00261
Organism: Paenibacillus polymyxa M1 (Prokaryotes > Bacteria > Bacilli > Paenibacillus)
Projected from a reference pathway through KEGG orthologs, so not all of it need apply to this organism.
Class: Metabolism > Biosynthesis of other secondary metabolites

## Reactions
L-Aspartate => 4-Phospho-L-aspartate. ATP + L-Aspartate <=> ADP + 4-Phospho-L-aspartate (R00480, EC 2.7.2.4). Catalysed by aspartate kinase: dapG (PPM_1945), lysC (PPM_3046).
Sulfate => Adenylyl sulfate. ATP + Sulfate <=> Diphosphate + Adenylyl sulfate (R00529, EC 2.7.7.4). Catalysed by sulfate adenylyltransferase: sat (PPM_4420).
Pyruvate + L-Aspartate 4-semialdehyde => (2S,4S)-4-Hydroxy-2,3,4,5-tetrahydrodipicolinate. L-Aspartate 4-semialdehyde + Pyruvate <=> (2S,4S)-4-Hydroxy-2,3,4,5-tetrahydrodipicolinate + H2O (R10147, EC 4.3.3.7). Catalysed by 4-hydroxy-tetrahydrodipicolinate synthase: dapA3 (PPM_1946), dapA5 (PPM_2335), dapA7 (PPM_2406).
(2S,4S)-4-Hydroxy-2,3,4,5-tetrahydrodipicolinate => 2,3,4,5-Tetrahydrodipicolinate. 2,3,4,5-Tetrahydrodipicolinate + NAD+ + H2O <=> (2S,4S)-4-Hydroxy-2,3,4,5-tetrahydrodipicolinate + NADH + H+ (R04198, EC 1.17.1.8). Catalysed by 4-hydroxy-tetrahydrodipicolinate reductase: dapB3 (PPM_2909).
(2S,4S)-4-Hydroxy-2,3,4,5-tetrahydrodipicolinate => 2,3,4,5-Tetrahydrodipicolinate. 2,3,4,5-Tetrahydrodipicolinate + NADP+ + H2O <=> (2S,4S)-4-Hydroxy-2,3,4,5-tetrahydrodipicolinate + NADPH + H+ (R04199, EC 1.17.1.8). Catalysed by 4-hydroxy-tetrahydrodipicolinate reductase: dapB3.

## Other genes on the map
asd (PPM_1944): aspartate-semialdehyde dehydrogenase [K00133; EC 1.2.1.11]
